One subsystem of Lactobacillus rhamnosus strain AMC143 (Tjmoutinho/Lactobacillus), a genome-scale metabolic model of Lacticaseibacillus rhamnosus: 3 reactions and 1 gene.
The model file names no subsystems; reactions are grouped by the subsystem or pathway that their identifiers have in BiGG, VMH, KEGG or MetaCyc, so a group may be only a fragment of its pathway.

1. rxn07875, EC 1.2.1.-, 1.2.1.86
   H2O + NAD + Geranial ⇌ NADH + 2 H+ + Geranic acid  (cytosol)
   Genes: 47715_._245_._peg_._185

2. rxn07876, EC 1.2.1.-
   H2O + NAD + (R)-(+)-Citronellal ⇌ NADH + 2 H+ + Citronellate  (cytosol)
   Genes: 47715_._245_._peg_._185

3. rxn07885, EC 1.2.1.-
   H2O + NAD + (S)-(-)-Citronellal ⇌ NADH + 2 H+ + Citronellate  (cytosol)
   Genes: 47715_._245_._peg_._185

Subsystem: Geraniol degradation